Arginine and proline metabolism in Streptococcus pneumoniae SPN034183
Subsystem of AGORA2 Streptococcus pneumoniae SPN034183, a genome-scale metabolic model of Streptococcus pneumoniae SPN034183, version 2.01. It holds 15 reactions and 10 genes.

1. 5-deoxyadenosine nuclosidase (5DOAN)
   5-Deoxyadenosine + H2O => 5-deoxyribose + Adenine  (cytosol)

2. Adenosylmethionine Decarboxylase (ADMDC), EC 4.1.1.50
   S-Adenosyl-L-methionine + H+ => S-Adenosylmethioninamine + CO2  (cytosol)

3. Arginine deiminase (ARGDA), EC 3.5.3.6
   L-arginine + H2O => L-citrulline + Ammonium  (cytosol)
   Genes: SPN034183_RS10515

4. arginine decarboxylase (ARGDC), EC 4.1.1.19
   L-arginine + H+ => agmatinium(2+) + CO2  (cytosol)
   Genes: SPN034183_RS04465

5. Agmantine deiminase (AGMD), EC 3.5.3.12
   agmatinium(2+) + H2O => N-Carbamoylputrescine + Ammonium  (cytosol)
   Genes: SPN034183_RS04495

6. N-Carbamoylputrescine amidase (NCPTRCA), EC 3.5.1.53
   H2O + 2 H+ + N-Carbamoylputrescine => CO2 + Ammonium + Putrescine  (cytosol)

7. Carbamate kinase (CBMKr), EC 2.7.2.2
   ATP + CO2 + Ammonium <=> ADP + Carbamoyl phosphate + 2 H+  (cytosol)
   Genes: SPN034183_RS10525

8. L-Erythro-4-Hydroxyglutamate:2-Oxoglutarate Aminotransferase (EHGLAT), EC 2.6.1.1
   2-Oxoglutarate + erythro-4-hydroxy-L-glutamate(1-) => 4-hydroxy-2-oxoglutarate(2-) + L-glutamate  (cytosol)
   Genes: SPN034183_RS07330

9. 2-dehydro-3-deoxy-phosphogluconate aldolase (DDPGA), EC 4.1.2.14
   4-hydroxy-2-oxoglutarate(2-) <=> glyoxylate + Pyruvate  (cytosol)
   Genes: SPN034183_RS01800 and SPN034183_RS01800

10. glutamate 5-kinase (GLU5K), EC 2.7.2.11
   ATP + L-glutamate => ADP + L-Glutamate 5-phosphate  (cytosol)
   Genes: 869304.3.983.peg

11. Glutamate-5-semialdehyde dehydrogenase, reversible (G5SDr), EC 1.2.1.41
   L-Glutamate 5-phosphate + H+ + NADPH <=> L-Glutamate 5-semialdehyde + NADP+ + phosphate  (cytosol)
   Genes: 869304.3.984.peg

12. methylthioadenosine nucleosidase (MTAN), EC 3.2.2.16
   5-Methylthioadenosine + H2O => 5-Methylthio-D-ribose + Adenine  (cytosol)
   Genes: SPN034183_RS04850 and SPN034183_RS04850

13. ornithine transaminase (ORNTA), EC 2.6.1.13
   2-Oxoglutarate + Ornithine => L-Glutamate 5-semialdehyde + L-glutamate  (cytosol)

14. L-ProlineNADP+ 5-oxidoreductase (P5CRyr), EC 1.5.1.2
   NADP+ + L-proline <=> 1-Pyrroline-5-carboxylate + 2 H+ + NADPH  (cytosol)
   Genes: SPN034183_RS04555

15. L-ProlineNAD+ 5-Oxidoreductase (PRO1x), EC 1.5.1.2, 1.5.99.8
   NAD+ + L-proline => 1-Pyrroline-5-carboxylate + 2 H+ + NADH  (cytosol)
   Genes: SPN034183_RS04555